Transport, periplasmatic in Escherichia coli 89 0511 (part 2 of 6)
Subsystem of AGORA2 Escherichia coli 89 0511, a genome-scale metabolic model of Escherichia coli 89 0511, version 2.01. It holds 1140 reactions.

reaction | equation | compartment | EC | gene rule | PMID
L-alanyl-L-glutamine diffusion extracellular to periplasm | L-alanyl-L-glutamine [extracellular space] <=> L-alanyl-L-glutamine [periplasm] | several | - | - | -
L-alanyl-L-glutamine transport via ABC system, periplasmatic | L-alanyl-L-glutamine [periplasm] + ATP [cytosol] + H2O [cytosol] => ADP [cytosol] + L-alanyl-L-glutamine [cytosol] + H+ [cytosol] + phosphate [cytosol] | several | - | - | -
L-alanyl-L-glutamate diffusion extracellular to periplasm | L-alanyl-L-glutamate [extracellular space] <=> L-alanyl-L-glutamate [periplasm] | several | - | - | -
L-alanyl-L-glutamate transport via ABC system, periplasmatic | L-alanyl-L-glutamate [periplasm] + ATP [cytosol] + H2O [cytosol] => ADP [cytosol] + L-alanyl-L-glutamate [cytosol] + H+ [cytosol] + phosphate [cytosol] | several | - | - | -
L-alanylglycine diffusion extracellular to periplasm | L-alanylglycine [extracellular space] <=> L-alanylglycine [periplasm] | several | - | - | -
L-alanylglycine transport via ABC system, periplasmatic | L-alanylglycine [periplasm] + ATP [cytosol] + H2O [cytosol] => ADP [cytosol] + L-alanylglycine [cytosol] + H+ [cytosol] + phosphate [cytosol] | several | - | - | -
L-alanyl-L-histidine diffusion extracellular to periplasm | L-alanyl-L-histidine [extracellular space] <=> L-alanyl-L-histidine [periplasm] | several | - | - | -
L-alanyl-L-histidine transport via ABC system, periplasmatic | L-alanyl-L-histidine [periplasm] + ATP [cytosol] + H2O [cytosol] => ADP [cytosol] + L-alanyl-L-histidine [cytosol] + H+ [cytosol] + phosphate [cytosol] | several | - | - | -
L-alanyl-L-leucine diffusion extracellular to periplasm | L-alanyl-L-leucine [extracellular space] <=> L-alanyl-L-leucine [periplasm] | several | - | - | -
L-alanyl-L-leucine transport via ABC system, periplasmatic | L-alanyl-L-leucine [periplasm] + ATP [cytosol] + H2O [cytosol] => ADP [cytosol] + L-alanyl-L-leucine [cytosol] + H+ [cytosol] + phosphate [cytosol] | several | - | - | -
L-alanyl-L-threonine diffusion extracellular to periplasm | L-alanyl-L-threonine [extracellular space] <=> L-alanyl-L-threonine [periplasm] | several | - | - | -
L-alanyl-L-threonine transport via ABC system, periplasmatic | L-alanyl-L-threonine [periplasm] + ATP [cytosol] + H2O [cytosol] => ADP [cytosol] + L-alanyl-L-threonine [cytosol] + H+ [cytosol] + phosphate [cytosol] | several | - | - | -
D-alanine diffusion extracellular to periplasm | D-alanine [extracellular space] <=> D-alanine [periplasm] | several | - | - | -
D-Alanine Transport via Proton Symport, periplasmatic | D-alanine [periplasm] + H+ [periplasm] <=> D-alanine [cytosol] + H+ [cytosol] | several | - | - | -
L-alanine diffusion extracellular to periplasm | L-alanine [extracellular space] <=> L-alanine [periplasm] | several | - | - | -
Transport of Alanine via Pat4, periplasmatic | L-alanine [periplasm] <=> L-alanine [cytosol] | several | - | - | -
L-alanine transport in via proton symport, periplasmatic | L-alanine [periplasm] + H+ [periplasm] => L-alanine [cytosol] + H+ [cytosol] | several | - | - | -
Allantoin diffusion extracellular to periplasm | Allantoin [extracellular space] <=> Allantoin [periplasm] | several | - | - | -
Allatoin transport in via proton symport, periplasmatic | Allantoin [periplasm] + H+ [periplasm] <=> Allantoin [cytosol] + H+ [cytosol] | several | - | - | -
4-Hydroxyalprazolam Glucuronide diffusion extracellular to periplasm | 4-Hydroxyalprazolam Glucuronide [extracellular space] <=> 4-Hydroxyalprazolam Glucuronide [periplasm] | several | - | - | -
Glucuronate transport in via proton symport 4-Hydroxyalprazolam Glucuronide, periplasmatic | 4-Hydroxyalprazolam Glucuronide [periplasm] + H+ [periplasm] => 4-Hydroxyalprazolam Glucuronide [cytosol] + H+ [cytosol] | several | - | - | -
beta-glucuronidase reaction product export 4-Hydroxyalprazolam, periplasmatic | 4-Hydroxyalprazolam [cytosol] => 4-Hydroxyalprazolam [periplasm] | several | - | - | -
4-Hydroxyalprazolam diffusion extracellular to periplasm | 4-Hydroxyalprazolam [extracellular space] <=> 4-Hydroxyalprazolam [periplasm] | several | - | - | -
Alpha-Hydroxyalprazolam Glucuronide diffusion extracellular to periplasm | Alpha-Hydroxyalprazolam Glucuronide [extracellular space] <=> Alpha-Hydroxyalprazolam Glucuronide [periplasm] | several | - | - | -
Glucuronate transport in via proton symport Alpha-Hydroxyalprazolam Glucuronide, periplasmatic | Alpha-Hydroxyalprazolam Glucuronide [periplasm] + H+ [periplasm] => Alpha-Hydroxyalprazolam Glucuronide [cytosol] + H+ [cytosol] | several | - | - | -
beta-glucuronidase reaction product export Alpha-Hydroxyalprazolam, periplasmatic | Alpha-Hydroxyalprazolam [cytosol] => Alpha-Hydroxyalprazolam [periplasm] | several | - | - | -
Alpha-Hydroxyalprazolam diffusion extracellular to periplasm | Alpha-Hydroxyalprazolam [extracellular space] <=> Alpha-Hydroxyalprazolam [periplasm] | several | - | - | -
Desmethylalfentanil Glucuronide (AM14 Glucuronide) diffusion extracellular to periplasm | Desmethylalfentanil Glucuronide (AM14 Glucuronide) [extracellular space] <=> Desmethylalfentanil Glucuronide (AM14 Glucuronide) [periplasm] | several | - | - | -
Glucuronate transport in via proton symport Desmethylalfentanil Glucuronide (AM14 Glucuronide), periplasmatic | Desmethylalfentanil Glucuronide (AM14 Glucuronide) [periplasm] + H+ [periplasm] => Desmethylalfentanil Glucuronide (AM14 Glucuronide) [cytosol] + H+ [cytosol] | several | - | - | -
beta-glucuronidase reaction product export Desmethylalfentanil (AM14), periplasmatic | Desmethylalfentanil (AM14) [cytosol] => Desmethylalfentanil (AM14) [periplasm] | several | - | - | -
Desmethylalfentanil (AM14) diffusion extracellular to periplasm | Desmethylalfentanil (AM14) [extracellular space] <=> Desmethylalfentanil (AM14) [periplasm] | several | - | - | -
beta-glucuronidase reaction product export AM1c (cyclosporine), periplasmatic | AM1c (cyclosporine) [cytosol] => AM1c (cyclosporine) [periplasm] | several | - | - | -
AM1c (cyclosporine) diffusion extracellular to periplasm | AM1c (cyclosporine) [extracellular space] <=> AM1c (cyclosporine) [periplasm] | several | - | - | -
AM1c-glucuronide (cyclosporine) diffusion extracellular to periplasm | AM1c-glucuronide (cyclosporine) [extracellular space] <=> AM1c-glucuronide (cyclosporine) [periplasm] | several | - | - | -
Glucuronate transport in via proton symport AM1c-glucuronide (cyclosporine), periplasmatic | AM1c-glucuronide (cyclosporine) [periplasm] + H+ [periplasm] => AM1c-glucuronide (cyclosporine) [cytosol] + H+ [cytosol] | several | - | - | -
N-(4-Hydroxyphenyl)Propanamide Glucuronide (AM5 Glucuronide) diffusion extracellular to periplasm | N-(4-Hydroxyphenyl)Propanamide Glucuronide (AM5 Glucuronide) [extracellular space] <=> N-(4-Hydroxyphenyl)Propanamide Glucuronide (AM5 Glucuronide) [periplasm] | several | - | - | -
Glucuronate transport in via proton symport N-(4-Hydroxyphenyl)Propanamide Glucuronide (AM5 Glucuronide), periplasmatic | N-(4-Hydroxyphenyl)Propanamide Glucuronide (AM5 Glucuronide) [periplasm] + H+ [periplasm] => N-(4-Hydroxyphenyl)Propanamide Glucuronide (AM5 Glucuronide) [cytosol] + H+ [cytosol] | several | - | - | -
beta-glucuronidase reaction product export N-(4-Hydroxyphenyl)Propanamide (AM5), periplasmatic | N-(4-Hydroxyphenyl)Propanamide (AM5) [cytosol] => N-(4-Hydroxyphenyl)Propanamide (AM5) [periplasm] | several | - | - | -
N-(4-Hydroxyphenyl)Propanamide (AM5) diffusion extracellular to periplasm | N-(4-Hydroxyphenyl)Propanamide (AM5) [extracellular space] <=> N-(4-Hydroxyphenyl)Propanamide (AM5) [periplasm] | several | - | - | -
Desmethylnoralfentanil Glucuronide (AM6 Glucuronide) diffusion extracellular to periplasm | Desmethylnoralfentanil Glucuronide (AM6 Glucuronide) [extracellular space] <=> Desmethylnoralfentanil Glucuronide (AM6 Glucuronide) [periplasm] | several | - | - | -
Glucuronate transport in via proton symport Desmethylnoralfentanil Glucuronide (AM6 Glucuronide), periplasmatic | Desmethylnoralfentanil Glucuronide (AM6 Glucuronide) [periplasm] + H+ [periplasm] => Desmethylnoralfentanil Glucuronide (AM6 Glucuronide) [cytosol] + H+ [cytosol] | several | - | - | -
beta-glucuronidase reaction product export Desmethylnoralfentanil (AM6), periplasmatic | Desmethylnoralfentanil (AM6) [cytosol] => Desmethylnoralfentanil (AM6) [periplasm] | several | - | - | -
Desmethylnoralfentanil (AM6) diffusion extracellular to periplasm | Desmethylnoralfentanil (AM6) [extracellular space] <=> Desmethylnoralfentanil (AM6) [periplasm] | several | - | - | -
Carboxylamiodarone Glucuronide (M19) diffusion extracellular to periplasm | Carboxylamiodarone Glucuronide (M19) [extracellular space] <=> Carboxylamiodarone Glucuronide (M19) [periplasm] | several | - | - | -
Glucuronate transport in via proton symport Carboxylamiodarone Glucuronide (M19), periplasmatic | Carboxylamiodarone Glucuronide (M19) [periplasm] + H+ [periplasm] => Carboxylamiodarone Glucuronide (M19) [cytosol] + H+ [cytosol] | several | - | - | -
beta-glucuronidase reaction product export Carboxylamiodarone (M12), periplasmatic | Carboxylamiodarone (M12) [cytosol] => Carboxylamiodarone (M12) [periplasm] | several | - | - | -
Carboxylamiodarone (M12) diffusion extracellular to periplasm | Carboxylamiodarone (M12) [extracellular space] <=> Carboxylamiodarone (M12) [periplasm] | several | - | - | -
Amiodarone Glucuronide (M16) diffusion extracellular to periplasm | Amiodarone Glucuronide (M16) [extracellular space] <=> Amiodarone Glucuronide (M16) [periplasm] | several | - | - | -
Glucuronate transport in via proton symport Amiodarone Glucuronide (M16), periplasmatic | Amiodarone Glucuronide (M16) [periplasm] + H+ [periplasm] => Amiodarone Glucuronide (M16) [cytosol] + H+ [cytosol] | several | - | - | -
beta-glucuronidase reaction product export Amiodarone, periplasmatic | Amiodarone [cytosol] => Amiodarone [periplasm] | several | - | - | -
Amiodarone diffusion extracellular to periplasm | Amiodarone [extracellular space] <=> Amiodarone [periplasm] | several | - | - | -
Amantadine M6 Glucuronide diffusion extracellular to periplasm | Amantadine M6 Glucuronide [extracellular space] <=> Amantadine M6 Glucuronide [periplasm] | several | - | - | -
Glucuronate transport in via proton symport Amantadine M6 Glucuronide, periplasmatic | Amantadine M6 Glucuronide [periplasm] + H+ [periplasm] => Amantadine M6 Glucuronide [cytosol] + H+ [cytosol] | several | - | - | -
beta-glucuronidase reaction product export Oxidation Product Of M3 M6, periplasmatic | Oxidation Product Of M3 M6 [cytosol] => Oxidation Product Of M3 M6 [periplasm] | several | - | - | -
Oxidation Product Of M3 M6 diffusion extracellular to periplasm | Oxidation Product Of M3 M6 [extracellular space] <=> Oxidation Product Of M3 M6 [periplasm] | several | - | - | -
4-Aminobenzoylglycine Glucuronide diffusion extracellular to periplasm | 4-Aminobenzoylglycine Glucuronide [extracellular space] <=> 4-Aminobenzoylglycine Glucuronide [periplasm] | several | - | - | -
Glucuronate transport in via proton symport 4-Aminobenzoylglycine Glucuronide, periplasmatic | 4-Aminobenzoylglycine Glucuronide [periplasm] + H+ [periplasm] => 4-Aminobenzoylglycine Glucuronide [cytosol] + H+ [cytosol] | several | - | - | -
beta-glucuronidase reaction product export 4-Aminobenzoylglycine, periplasmatic | 4-Aminobenzoylglycine [cytosol] => 4-Aminobenzoylglycine [periplasm] | several | - | - | -
4-Aminobenzoylglycine diffusion extracellular to periplasm | 4-Aminobenzoylglycine [extracellular space] <=> 4-Aminobenzoylglycine [periplasm] | several | - | - | -
7-Amino Nitrozepam diffusion extracellular to periplasm | 7-Amino Nitrozepam [extracellular space] <=> 7-Amino Nitrozepam [periplasm] | several | - | - | -
L-arabinose diffusion extracellular to periplasm | L-arabinose [extracellular space] <=> L-arabinose [periplasm] | several | - | - | -
L-arabinose transport via ABC system, periplasmatic | L-arabinose [periplasm] + ATP [cytosol] + H2O [cytosol] => ADP [cytosol] + L-arabinose [cytosol] + H+ [cytosol] + phosphate [cytosol] | several | 3.6.3.17 | - | -
L-arabinose transport via proton symport, periplasmatic | L-arabinose [periplasm] + H+ [periplasm] <=> L-arabinose [cytosol] + H+ [cytosol] | several | - | - | -
Arbutin diffusion extracellular to periplasm | Arbutin [extracellular space] <=> Arbutin [periplasm] | several | - | - | -
arbutin transport via PEP:Pyr PTS, periplasmatic | Arbutin [periplasm] + Phosphoenolpyruvate [cytosol] => Arbutin 6-phosphate [cytosol] + Pyruvate [cytosol] | several | - | - | -
L-arginine diffusion extracellular to periplasm | L-arginine [extracellular space] <=> L-arginine [periplasm] | several | - | - | -
Y+Lat2 Utilized Transport, periplasmatic | L-arginine [periplasm] + Ornithine [cytosol] <=> L-arginine [cytosol] + Ornithine [periplasm] | several | - | - | -
ornithine transport via ABC system, periplasmatic | ATP [cytosol] + H2O [cytosol] + Ornithine [periplasm] => ADP [cytosol] + H+ [cytosol] + Ornithine [cytosol] + phosphate [cytosol] | several | 3.6.3.21 | - | -
putrescine/ornithine antiporter, periplasmatic | Ornithine [cytosol] + Putrescine [periplasm] <=> Ornithine [periplasm] + Putrescine [cytosol] | several | - | - | -
Ornithine diffusion extracellular to periplasm | Ornithine [extracellular space] <=> Ornithine [periplasm] | several | - | - | -
putrescine excretion (cytosol to extracellular), periplasmatic | Putrescine [cytosol] => Putrescine [periplasm] | several | - | - | -
Putrescine-ABC transport, periplasmatic | ATP [cytosol] + H2O [cytosol] + Putrescine [periplasm] => ADP [cytosol] + H+ [cytosol] + phosphate [cytosol] + Putrescine [cytosol] | several | 3.6.3.31 | - | -
putrescine transport in via proton symport, periplasmatic | H+ [periplasm] + Putrescine [periplasm] => H+ [cytosol] + Putrescine [cytosol] | several | - | - | -
Putrescine diffusion extracellular to periplasm | Putrescine [extracellular space] <=> Putrescine [periplasm] | several | - | - | -
L-asparagine diffusion extracellular to periplasm | L-asparagine [extracellular space] <=> L-asparagine [periplasm] | several | - | - | -
L-asparagine reversible transport via proton symport, periplasmatic | L-asparagine [periplasm] + H+ [periplasm] <=> L-asparagine [cytosol] + H+ [cytosol] | several | - | - | -
arsenite diffusion extracellular to periplasm | arsenite [extracellular space] <=> arsenite [periplasm] | several | - | - | -
arsenite transport via diffusion, periplasmatic | arsenite [periplasm] <=> arsenite [cytosol] | several | - | - | -
arsenate diffusion extracellular to periplasm | arsenate [extracellular space] <=> arsenate [periplasm] | several | - | - | -
Arsenate transport via permease, periplasmatic | arsenate [periplasm] <=> arsenate [cytosol] | several | - | - | -
L-aspartate diffusion extracellular to periplasm | L-aspartate [extracellular space] <=> L-aspartate [periplasm] | several | - | - | -
L-aspartate transport via ABC system, periplasmatic | L-aspartate [periplasm] + ATP [cytosol] + H2O [cytosol] => ADP [cytosol] + L-aspartate [cytosol] + H+ [cytosol] + phosphate [cytosol] | several | 3.6.3.21 | - | -
Aspartate transport via proton symport (2 H) irreversible, periplasmatic | L-aspartate [periplasm] + 2 H+ [periplasm] => L-aspartate [cytosol] + 2 H+ [cytosol] | several | - | - | -
L-asparate transport via proton symport (3 H), periplasmatic | L-aspartate [periplasm] + 3 H+ [periplasm] => L-aspartate [cytosol] + 3 H+ [cytosol] | several | - | - | -
beta-glucuronidase reaction product export atorvastatin-acid, periplasmatic | atorvastatin-acid [cytosol] => atorvastatin-acid [periplasm] | several | - | - | -
atorvastatin-acid diffusion extracellular to periplasm | atorvastatin-acid [extracellular space] <=> atorvastatin-acid [periplasm] | several | - | - | -
atorvastatin-acyl-glucuronide / G2 diffusion extracellular to periplasm | atorvastatin-acyl-glucuronide / G2 [extracellular space] <=> atorvastatin-acyl-glucuronide / G2 [periplasm] | several | - | - | -
Glucuronate transport in via proton symport atorvastatin-acyl-glucuronide / G2, periplasmatic | atorvastatin-acyl-glucuronide / G2 [periplasm] + H+ [periplasm] => atorvastatin-acyl-glucuronide / G2 [cytosol] + H+ [cytosol] | several | - | - | -
atorvastatin-ether-glucuronide -G1 diffusion extracellular to periplasm | atorvastatin-ether-glucuronide -G1 [extracellular space] <=> atorvastatin-ether-glucuronide -G1 [periplasm] | several | - | - | -
Glucuronate transport in via proton symport atorvastatin-ether-glucuronide -G1, periplasmatic | atorvastatin-ether-glucuronide -G1 [periplasm] + H+ [periplasm] => atorvastatin-ether-glucuronide -G1 [cytosol] + H+ [cytosol] | several | - | - | -
atorvastatin-lactone-ether-glucuronide / G3 diffusion extracellular to periplasm | atorvastatin-lactone-ether-glucuronide / G3 [extracellular space] <=> atorvastatin-lactone-ether-glucuronide / G3 [periplasm] | several | - | - | -
Glucuronate transport in via proton symport atorvastatin-lactone-ether-glucuronide / G3, periplasmatic | atorvastatin-lactone-ether-glucuronide / G3 [periplasm] + H+ [periplasm] => atorvastatin-lactone-ether-glucuronide / G3 [cytosol] + H+ [cytosol] | several | - | - | -
beta-glucuronidase reaction product export atorvastatin-lactone, periplasmatic | atorvastatin-lactone [cytosol] => atorvastatin-lactone [periplasm] | several | - | - | -
atorvastatin-lactone diffusion extracellular to periplasm | atorvastatin-lactone [extracellular space] <=> atorvastatin-lactone [periplasm] | several | - | - | -
Bis-(P-Hydroxy-Phenyl)-Pyridyl-2-Methane Glucuronide diffusion extracellular to periplasm | Bis-(P-Hydroxy-Phenyl)-Pyridyl-2-Methane Glucuronide [extracellular space] <=> Bis-(P-Hydroxy-Phenyl)-Pyridyl-2-Methane Glucuronide [periplasm] | several | - | - | -
Glucuronate transport in via proton symport Bis-(P-Hydroxy-Phenyl)-Pyridyl-2-Methane Glucuronide, periplasmatic | Bis-(P-Hydroxy-Phenyl)-Pyridyl-2-Methane Glucuronide [periplasm] + H+ [periplasm] => Bis-(P-Hydroxy-Phenyl)-Pyridyl-2-Methane Glucuronide [cytosol] + H+ [cytosol] | several | - | - | -
beta-glucuronidase reaction product export (Bis-(P-Hydroxyphenyl)-Pyridyl-2-Methane, periplasmatic | (Bis-(P-Hydroxyphenyl)-Pyridyl-2-Methane [cytosol] => (Bis-(P-Hydroxyphenyl)-Pyridyl-2-Methane [periplasm] | several | - | - | -
(Bis-(P-Hydroxyphenyl)-Pyridyl-2-Methane diffusion extracellular to periplasm | (Bis-(P-Hydroxyphenyl)-Pyridyl-2-Methane [extracellular space] <=> (Bis-(P-Hydroxyphenyl)-Pyridyl-2-Methane [periplasm] | several | - | - | -
beta-glucuronidase reaction product export BILR 355, periplasmatic | BILR 355 [cytosol] => BILR 355 [periplasm] | several | - | - | -
BILR 355 diffusion extracellular to periplasm | BILR 355 [extracellular space] <=> BILR 355 [periplasm] | several | - | - | -
BILR M10 diffusion extracellular to periplasm | BILR M10 [extracellular space] <=> BILR M10 [periplasm] | several | - | - | -
Glucuronate transport in via proton symport BILR M10, periplasmatic | BILR M10 [periplasm] + H+ [periplasm] => BILR M10 [cytosol] + H+ [cytosol] | several | - | - | -
BILR M12 diffusion extracellular to periplasm | BILR M12 [extracellular space] <=> BILR M12 [periplasm] | several | - | - | -
Glucuronate transport in via proton symport BILR M12, periplasmatic | BILR M12 [periplasm] + H+ [periplasm] => BILR M12 [cytosol] + H+ [cytosol] | several | - | - | -
beta-glucuronidase reaction product export BILR M14, periplasmatic | BILR M14 [cytosol] => BILR M14 [periplasm] | several | - | - | -
BILR M14 diffusion extracellular to periplasm | BILR M14 [extracellular space] <=> BILR M14 [periplasm] | several | - | - | -
BILR M15 diffusion extracellular to periplasm | BILR M15 [extracellular space] <=> BILR M15 [periplasm] | several | - | - | -
Glucuronate transport in via proton symport BILR M15, periplasmatic | BILR M15 [periplasm] + H+ [periplasm] => BILR M15 [cytosol] + H+ [cytosol] | several | - | - | -
BILR M16 diffusion extracellular to periplasm | BILR M16 [extracellular space] <=> BILR M16 [periplasm] | several | - | - | -
Glucuronate transport in via proton symport BILR M16, periplasmatic | BILR M16 [periplasm] + H+ [periplasm] => BILR M16 [cytosol] + H+ [cytosol] | several | - | - | -
beta-glucuronidase reaction product export BILR M7, periplasmatic | BILR M7 [cytosol] => BILR M7 [periplasm] | several | - | - | -
BILR M7 diffusion extracellular to periplasm | BILR M7 [extracellular space] <=> BILR M7 [periplasm] | several | - | - | -
Bosentan Glucuronide diffusion extracellular to periplasm | Bosentan Glucuronide [extracellular space] <=> Bosentan Glucuronide [periplasm] | several | - | - | -
Glucuronate transport in via proton symport Bosentan Glucuronide, periplasmatic | Bosentan Glucuronide [periplasm] + H+ [periplasm] => Bosentan Glucuronide [cytosol] + H+ [cytosol] | several | - | - | -
beta-glucuronidase reaction product export Bosentan, periplasmatic | Bosentan [cytosol] => Bosentan [periplasm] | several | - | - | -
Bosentan diffusion extracellular to periplasm | Bosentan [extracellular space] <=> Bosentan [periplasm] | several | - | - | -
Biotin diffusion extracellular to periplasm | Biotin [extracellular space] <=> Biotin [periplasm] | several | - | - | -
Biotin uptake via permease (reversible), periplasmatic | Biotin [periplasm] <=> Biotin [cytosol] | several | - | - | -
butanesulfonate diffusion extracellular to periplasm | butanesulfonate [extracellular space] <=> butanesulfonate [periplasm] | several | - | - | -
butanesulfonate transport via ABC system, periplasmatic | ATP [cytosol] + butanesulfonate [periplasm] + H2O [cytosol] => ADP [cytosol] + butanesulfonate [cytosol] + H+ [cytosol] + phosphate [cytosol] | several | - | - | -
Benzamide transport via proton symport, periplasm | Benzamide [periplasm] + H+ [periplasm] <=> Benzamide [cytosol] + H+ [cytosol] | several | - | - | -
Benzoic Acid Glucuronide diffusion extracellular to periplasm | Benzoic Acid Glucuronide [extracellular space] <=> Benzoic Acid Glucuronide [periplasm] | several | - | - | -
Glucuronate transport in via proton symport Benzoic Acid Glucuronide, periplasmatic | Benzoic Acid Glucuronide [periplasm] + H+ [periplasm] => Benzoic Acid Glucuronide [cytosol] + H+ [cytosol] | several | - | - | -
beta-glucuronidase reaction product export Benzoate, periplasmatic | benzoate [cytosol] => benzoate [periplasm] | several | - | - | -
benzoate diffusion extracellular to periplasm | benzoate [extracellular space] <=> benzoate [periplasm] | several | - | - | -
chenodeoxycholate diffusion extracellular to periplasm | chenodeoxycholate [extracellular space] <=> chenodeoxycholate [periplasm] | several | - | - | -
Bile acid transport, chenodeoxycholate, periplasmatic | chenodeoxycholate [periplasm] + H+ [periplasm] <=> chenodeoxycholate [cytosol] + H+ [cytosol] | several | - | - | -
calcium(2+) diffusion extracellular to periplasm | calcium(2+) [extracellular space] <=> calcium(2+) [periplasm] | several | 3.6.3.8 | - | -
Calcium transport via proton antiport, irreversible, periplasmatic | calcium(2+) [periplasm] + H+ [cytosol] => calcium(2+) [cytosol] + H+ [periplasm] | several | - | - | -
S-carboxy ibuprofen glucuronide diffusion extracellular to periplasm | S-carboxy ibuprofen glucuronide [extracellular space] <=> S-carboxy ibuprofen glucuronide [periplasm] | several | - | - | -
Glucuronate transport in via proton symport (in),S-carboxy ibuprofen glucuronide, periplasmatic | S-carboxy ibuprofen glucuronide [periplasm] + H+ [periplasm] => S-carboxy ibuprofen glucuronide [cytosol] + H+ [cytosol] | several | - | - | -
beta-glucuronidase reaction product export,S-carboxy ibuprofen, periplasmatic | S-carboxy ibuprofen [cytosol] => S-carboxy ibuprofen [periplasm] | several | - | - | -
S-carboxy ibuprofen diffusion extracellular to periplasm | S-carboxy ibuprofen [extracellular space] <=> S-carboxy ibuprofen [periplasm] | several | - | - | -
Cob(I)alamin diffusion extracellular to periplasm | Cob(I)alamin [extracellular space] <=> Cob(I)alamin [periplasm] | several | - | - | -
Cob(1)alamin transport via ABC system, periplasmatic | ATP [cytosol] + Cob(I)alamin [periplasm] + H2O [cytosol] => ADP [cytosol] + Cob(I)alamin [cytosol] + H+ [cytosol] + phosphate [cytosol] | several | 3.6.3.33 | - | -
Cobalamin secretion, periplasmatic | Cob(I)alamin [cytosol] => Cob(I)alamin [periplasm] | several | - | - | -
Cob(II)alamin diffusion extracellular to periplasm | Cob(II)alamin [extracellular space] <=> Cob(II)alamin [periplasm] | several | - | - | -
Cob(II)alamin transport via ABC system, periplasmatic | ATP [cytosol] + Cob(II)alamin [periplasm] + H2O [cytosol] => ADP [cytosol] + Cob(II)alamin [cytosol] + H+ [cytosol] + phosphate [cytosol] | several | - | - | -
Carbamazepine Glucuronide diffusion extracellular to periplasm | Carbamazepine Glucuronide [extracellular space] <=> Carbamazepine Glucuronide [periplasm] | several | - | - | -
Glucuronate transport in via proton symport Carbamazepine Glucuronide, periplasmatic | Carbamazepine Glucuronide [periplasm] + H+ [periplasm] => Carbamazepine Glucuronide [cytosol] + H+ [cytosol] | several | - | - | -
beta-glucuronidase reaction product export Carbamazepine, periplasmatic | Carbamazepine [cytosol] => Carbamazepine [periplasm] | several | - | - | -
Carbamazepine diffusion extracellular to periplasm | Carbamazepine [extracellular space] <=> Carbamazepine [periplasm] | several | - | - | -
cadmium transport out via ABC system, periplasmatic | ATP [cytosol] + Cadmium [cytosol] + H2O [cytosol] => ADP [cytosol] + Cadmium [periplasm] + H+ [cytosol] + phosphate [cytosol] | several | - | - | -
Cadmium diffusion extracellular to periplasm | Cadmium [extracellular space] <=> Cadmium [periplasm] | several | - | - | -
CD6168 Glucuronide diffusion extracellular to periplasm | CD6168 Glucuronide [extracellular space] <=> CD6168 Glucuronide [periplasm] | several | - | - | -
Glucuronate transport in via proton symport CD6168 Glucuronide, periplasmatic | CD6168 Glucuronide [periplasm] + H+ [periplasm] => CD6168 Glucuronide [cytosol] + H+ [cytosol] | several | - | - | -
beta-glucuronidase reaction product export CD6168, periplasmatic | CD6168 [cytosol] => CD6168 [periplasm] | several | - | - | -
CD6168 diffusion extracellular to periplasm | CD6168 [extracellular space] <=> CD6168 [periplasm] | several | - | - | -
L-cysteinylglycine diffusion extracellular to periplasm | L-cysteinylglycine [extracellular space] <=> L-cysteinylglycine [periplasm] | several | - | - | -
L-cysteinylglycine transport via ABC system, periplasmatic | ATP [cytosol] + L-cysteinylglycine [periplasm] + H2O [cytosol] => ADP [cytosol] + L-cysteinylglycine [cytosol] + H+ [cytosol] + phosphate [cytosol] | several | - | - | -
Chloramphenicol 3-Glucuronide diffusion extracellular to periplasm | Chloramphenicol 3-Glucuronide [extracellular space] <=> Chloramphenicol 3-Glucuronide [periplasm] | several | - | - | -
Glucuronate transport in via proton symport Chloramphenicol 3-Glucuronide, periplasmatic | Chloramphenicol 3-Glucuronide [periplasm] + H+ [periplasm] => Chloramphenicol 3-Glucuronide [cytosol] + H+ [cytosol] | several | - | - | -
beta-glucuronidase reaction product export Chloramphenicol, periplasmatic | Chloramphenicol [cytosol] => Chloramphenicol [periplasm] | several | - | - | -
Chloramphenicol diffusion extracellular to periplasm | Chloramphenicol [extracellular space] <=> Chloramphenicol [periplasm] | several | - | - | -
Cholate diffusion extracellular to periplasm | Cholate [extracellular space] <=> Cholate [periplasm] | several | - | - | -
Bile acid transport, cholate, periplasmatic | Cholate [periplasm] + H+ [periplasm] <=> Cholate [cytosol] + H+ [cytosol] | several | - | - | -
Choline diffusion extracellular to periplasm | Choline [extracellular space] <=> Choline [periplasm] | several | - | - | -
choline transport via proton symport, reversible, periplasmatic | Choline [periplasm] + H+ [periplasm] <=> Choline [cytosol] + H+ [cytosol] | several | - | - | -
Citrate diffusion extracellular to periplasm | Citrate [extracellular space] <=> Citrate [periplasm] | several | - | - | -
Citrate transport via succinate antiport, periplasmatic | Citrate [periplasm] + Succinate [cytosol] <=> Citrate [cytosol] + Succinate [periplasm] | several | - | - | -
succinate transport via proton symport (2 H), periplasmatic | 2 H+ [periplasm] + Succinate [periplasm] => 2 H+ [cytosol] + Succinate [cytosol] | several | - | - | -
Succinate transport via diffusion, periplasmatic | Succinate [cytosol] <=> Succinate [periplasm] | several | - | - | -
Succintate transport via proton symport (3 H), periplasmatic | 3 H+ [periplasm] + Succinate [periplasm] => 3 H+ [cytosol] + Succinate [cytosol] | several | - | - | -
Succinate diffusion extracellular to periplasm | Succinate [extracellular space] <=> Succinate [periplasm] | several | - | - | -
Carboxycelecoxib Glucuronide diffusion extracellular to periplasm | Carboxycelecoxib Glucuronide [extracellular space] <=> Carboxycelecoxib Glucuronide [periplasm] | several | - | - | -
Glucuronate transport in via proton symport Carboxycelecoxib Glucuronide, periplasmatic | Carboxycelecoxib Glucuronide [periplasm] + H+ [periplasm] => Carboxycelecoxib Glucuronide [cytosol] + H+ [cytosol] | several | - | - | -
beta-glucuronidase reaction product export Carboxycelecoxib, periplasmatic | Carboxycelecoxib [cytosol] => Carboxycelecoxib [periplasm] | several | - | - | -
Carboxycelecoxib diffusion extracellular to periplasm | Carboxycelecoxib [extracellular space] <=> Carboxycelecoxib [periplasm] | several | - | - | -
Celecoxib Glucuronide diffusion extracellular to periplasm | Celecoxib Glucuronide [extracellular space] <=> Celecoxib Glucuronide [periplasm] | several | - | - | -
Glucuronate transport in via proton symport Celecoxib Glucuronide, periplasmatic | Celecoxib Glucuronide [periplasm] + H+ [periplasm] => Celecoxib Glucuronide [cytosol] + H+ [cytosol] | several | - | - | -
beta-glucuronidase reaction product export Celecoxib, periplasmatic | Celecoxib [cytosol] => Celecoxib [periplasm] | several | - | - | -
Celecoxib diffusion extracellular to periplasm | Celecoxib [extracellular space] <=> Celecoxib [periplasm] | several | - | - | -
beta-glucuronidase reaction product export Clopidogrel Carboxylic Acid, periplasmatic | Clopidogrel Carboxylic Acid [cytosol] => Clopidogrel Carboxylic Acid [periplasm] | several | - | - | -
Clopidogrel Carboxylic Acid diffusion extracellular to periplasm | Clopidogrel Carboxylic Acid [extracellular space] <=> Clopidogrel Carboxylic Acid [periplasm] | several | - | - | -
Clopidogrel Acyl-Beta-D-Glucuronide diffusion extracellular to periplasm | Clopidogrel Acyl-Beta-D-Glucuronide [extracellular space] <=> Clopidogrel Acyl-Beta-D-Glucuronide [periplasm] | several | - | - | -
Glucuronate transport in via proton symport Clopidogrel Acyl-Beta-D-Glucuronide, periplasmatic | Clopidogrel Acyl-Beta-D-Glucuronide [periplasm] + H+ [periplasm] => Clopidogrel Acyl-Beta-D-Glucuronide [cytosol] + H+ [cytosol] | several | - | - | -
Chloride diffusion extracellular to periplasm | Chloride [extracellular space] <=> Chloride [periplasm] | several | - | - | -
Major Facilitator(MFS) TCDB:2.A.1.14.6, periplasmatic | Chloride [periplasm] <=> Chloride [cytosol] | several | - | - | -
carbon dioxide diffusion extracellular to periplasm | CO2 [extracellular space] <=> CO2 [periplasm] | several | - | - | -
CO2 Transporter via Diffusion, periplasmatic | CO2 [periplasm] <=> CO2 [cytosol] | several | - | - | -
Co2+ diffusion extracellular to periplasm | Co2+ [extracellular space] <=> Co2+ [periplasm] | several | - | - | -
cobalt transport in/out via permease (no H+), periplasmatic | Co2+ [cytosol] <=> Co2+ [periplasm] | several | - | - | -
L-Carnitine diffusion extracellular to periplasm | L-Carnitine [extracellular space] <=> L-Carnitine [periplasm] | several | - | - | -
Carnitine/butyrobetaine antiporter, periplasmatic | L-Carnitine [periplasm] + gamma-butyrobetaine [cytosol] <=> L-Carnitine [cytosol] + gamma-butyrobetaine [periplasm] | several | - | - | -
gamma-butyrobetaine diffusion extracellular to periplasm | gamma-butyrobetaine [extracellular space] <=> gamma-butyrobetaine [periplasm] | several | - | - | -
beta-glucuronidase reaction product export cerivastatin-M1, periplasmatic | cerivastatin-M1 [cytosol] => cerivastatin-M1 [periplasm] | several | - | - | -
cerivastatin-M1 diffusion extracellular to periplasm | cerivastatin-M1 [extracellular space] <=> cerivastatin-M1 [periplasm] | several | - | - | -
beta-glucuronidase reaction product export cerivastatin-M23, periplasmatic | cerivastatin-M23 [cytosol] => cerivastatin-M23 [periplasm] | several | - | - | -
cerivastatin-M23 diffusion extracellular to periplasm | cerivastatin-M23 [extracellular space] <=> cerivastatin-M23 [periplasm] | several | - | - | -
cytosine diffusion extracellular to periplasm | cytosine [extracellular space] <=> cytosine [periplasm] | several | - | - | -
cytosine transport in via proton symport, periplasmatic | cytosine [periplasm] + H+ [periplasm] => cytosine [cytosol] + H+ [cytosol] | several | - | - | -
crotonobetaine diffusion extracellular to periplasm | crotonobetaine [extracellular space] <=> crotonobetaine [periplasm] | several | - | - | -
Crotonobetaine transport, periplasmatic | crotonobetaine [cytosol] => crotonobetaine [periplasm] | several | - | - | -
Cu2+ diffusion extracellular to periplasm | Cu2+ [extracellular space] <=> Cu2+ [periplasm] | several | - | - | -
Copper transport via ABC system, periplasmatic | ATP [cytosol] + Cu2+ [periplasm] + H2O [cytosol] => ADP [cytosol] + Cu2+ [cytosol] + H+ [cytosol] + phosphate [cytosol] | several | - | - | -
Copper export via ATPase, periplasmatic | ATP [cytosol] + Cu2+ [cytosol] + H2O [cytosol] => ADP [cytosol] + Cu2+ [periplasm] + H+ [cytosol] + phosphate [cytosol] | several | - | - | -
cerivastatin-M1-glucuronide diffusion extracellular to periplasm | cerivastatin-M1-glucuronide [extracellular space] <=> cerivastatin-M1-glucuronide [periplasm] | several | - | - | -